One subsystem of Path2Models BMID000000141138, a genome-scale metabolic model of Haloquadratum walsbyi (strain DSM 16790 / HBSQ001): 29 reactions and 45 genes.
The model assigns no subsystems; reactions are grouped by the KEGG pathway of their KEGG reaction, so a group may be only a fragment of its pathway. Arrows are two-way because the pipeline did not curate directions.

1. L-serine hydro-lyase [adding 1-C-(indol-3-yl)glycerol 3-phosphate; L-tryptophan and glyceraldehyde-3-phosphate-forming], EC 4.2.1.20
   H2O + D-glyceraldehyde 3-phosphate + L-tryptophan zwitterion <-> L-serine + (1S,2R)-1-C-(indol-3-yl)glycerol 3-phosphate(2-)  (intracellular)
   Genes: trpA [HQ1157A] or trpB [HQ1158A] or MetaCyc_GJSR_173_MONOMER or MetaCyc_GJSR_174_MONOMER

2. (1S,2R)-1-C-(indol-3-yl)glycerol 3-phosphate D-glyceraldehyde-3-phosphate-lyase, EC 4.1.2.8, 4.2.1.20
   indole + D-glyceraldehyde 3-phosphate <-> (1S,2R)-1-C-(indol-3-yl)glycerol 3-phosphate(2-)  (intracellular)
   Genes: trpA [HQ1157A] or MetaCyc_GJSR_173_MONOMER or MetaCyc_GJSR_174_MONOMER

3. 1-(2-Carboxyphenylamino)-1-deoxy-D-ribulose-5-phosphate carboxy-lyase(cyclizing), EC 4.1.1.48
   H(+) + 1-(2-carboxylatophenylamino)-1-deoxy-D-ribulose 5-phosphate(3-) <-> CO(2) + H2O + (1S,2R)-1-C-(indol-3-yl)glycerol 3-phosphate(2-)  (intracellular)
   Genes: trpC [HQ1159A] or MetaCyc_GJSR_175_MONOMER

4. prephenate hydro-lyase (decarboxylating; phenylpyruvate-forming), EC 1.3.1.12, 4.2.1.51, 4.2.1.91
   H(+) + prephenate <-> CO(2) + H2O + keto-phenylpyruvate  (intracellular)
   Genes: pheA [HQ1385A] or MetaCyc_GJSR_410_MONOMER

5. L-arogenate hydro-lyase (decarboxylating; L-phenylalanine-forming), EC 4.2.1.51, 4.2.1.91
   H(+) + L-arogenate(1-) <-> CO(2) + H2O + L-phenylalanine  (intracellular)
   Genes: pheA [HQ1385A]

6. Prephenate:NAD+ oxidoreductase(decarboxylating), EC 1.3.1.12, 1.3.1.43, 1.3.1.52
   prephenate + NAD(+) <-> NADH(2-) + CO(2) + 3-(4-hydroxyphenyl)pyruvate  (intracellular)
   Genes: HQ_RS12020 [HQ3352A] or MetaCyc_GJSR_2476_MONOMER

7. L-tyrosine:2-oxoglutarate aminotransferase, EC 2.6.1.1, 2.6.1.5, 2.6.1.57, 2.6.1.9
   2-oxoglutarate + L-tyrosine zwitterion <-> 3-(4-hydroxyphenyl)pyruvate + L-glutamate  (intracellular)
   Genes: HQ_RS03260 [HQ1632A] or HQ_RS08325 [HQ2629A] or hisC [HQ3364A]

8. Prephenate:NADP+ oxidoreductase(decarboxylating), EC 1.3.1.13, 1.3.1.43
   CO(2) + 3-(4-hydroxyphenyl)pyruvate + NADPH <-> NADP(+) + prephenate  (intracellular)
   Genes: HQ_RS12020 [HQ3352A]

9. Shikimate:NADP+ 3-oxidoreductase, EC 1.1.1.25, 1.1.1.282
   H(+) + NADPH + 3-Dehydroshikimate <-> NADP(+) + shikimate  (intracellular)
   Genes: HQ_RS01280 [HQ1245A] or MetaCyc_GJSR_261_MONOMER

10. ATP:shikimate 3-phosphotransferase, EC 2.7.1.71
   H(+) + 3-phosphoshikimate + ADP <-> ATP + shikimate  (intracellular)
   Genes: HQ_RS08990 [HQ2762A] or MetaCyc_GJSR_1860_MONOMER

11. Shikimate:pyrroloquinoline-quinone 3-oxidoreductase, EC 1.1.5.8, 1.1.99.25
   3-Dehydroshikimate + pyrroloquinoline quinol(3-) <-> pyrroloquinoline quinone + shikimate  (intracellular)
   Genes: HQ_RS01280 [HQ1245A]

12. shikimate:NAD+ 3-oxidoreductase, EC 1.1.1.-, 1.1.1.25, 1.1.1.282
   H(+) + NADH(2-) + 3-Dehydroshikimate <-> shikimate + NAD(+)  (intracellular)
   Genes: HQ_RS01280 [HQ1245A]

13. R08569, EC 1.4.1.-, 1.4.1.24
   H2O + 2-amino-2,3,7-trideoxy-D-lyxo-hept-6-ulosonate + NAD(+) <-> H(+) + NADH(2-) + NH4(+) + (-)-3-dehydroquinate  (intracellular)
   Genes: HQ_RS00830 [HQ1155A]

14. 3-Dehydroquinate hydro-lyase, EC 4.2.1.10
   H2O + 3-Dehydroshikimate <-> (-)-3-dehydroquinate  (intracellular)
   Genes: HQ_RS00820 [HQ1154A] or MetaCyc_GJSR_169_MONOMER

15. 2-Dehydro-3-deoxy-D-arabino-heptonate 7-phosphate phosphate-lyase (cyclyzing), EC 4.2.3.4, 4.6.1.3
   (-)-3-dehydroquinate + phosphate <-> 7-phospho-2-dehydro-3-deoxy-D-arabino-heptonate  (intracellular)
   Genes: MetaCyc_GJSR_171_MONOMER

16. L-phenylalanine:NAD+ oxidoreductase (deaminating), EC 1.4.1.20, 1.4.1.9
   H2O + NAD(+) + L-phenylalanine <-> H(+) + NADH(2-) + NH4(+) + keto-phenylpyruvate  (intracellular)
   Genes: HQ_RS03260 [HQ1632A] or HQ_RS08325 [HQ2629A] or hisC [HQ3364A]

17. chorismate pyruvate-lyase (amino-accepting; anthranilate-forming), EC 4.1.3.27
   H(+) + anthranilate + H2O + pyruvate <-> NH4(+) + chorismate(2-)  (intracellular)
   Genes: HQ_RS04015 [HQ1783A] or HQ_RS04020 [HQ1784A] or HQ_RS11075 [HQ3166A] or trpE [HQ3167A]

18. 5-O-(1-Carboxyvinyl)-3-phosphoshikimate phosphate-lyase (chorismate-forming), EC 4.2.3.5
   chorismate(2-) + phosphate <-> 5-O-(1-carboxylatovinyl)-3-phosphonatoshikimate  (intracellular)
   Genes: aroC [HQ3357A] or MetaCyc_GJSR_2481_MONOMER

19. Phosphoenolpyruvate:3-phosphoshikimate 5-O-(1-carboxyvinyl)-transferase, EC 2.5.1.19
   3-phosphoshikimate + phosphoenolpyruvate <-> 5-O-(1-carboxylatovinyl)-3-phosphonatoshikimate + phosphate  (intracellular)
   Genes: aroA [HQ3358A] or MetaCyc_GJSR_2482_MONOMER

20. Chorismate pyruvate-lyase (amino-accepting), EC 4.1.3.27
   H(+) + anthranilate + pyruvate + L-glutamate <-> chorismate(2-) + L-glutamine zwitterion  (intracellular)
   Genes: HQ_RS04015 [HQ1783A] or HQ_RS04020 [HQ1784A] or HQ_RS11075 [HQ3166A] or trpE [HQ3167A] or MetaCyc_GJSR_843_MONOMER or MetaCyc_GJSR_844_MONOMER or MetaCyc_GJSR_2284_MONOMER or MetaCyc_GJSR_2285_MONOMER

21. Chorismate pyruvatemutase, EC 5.4.99.5
   chorismate(2-) <-> prephenate  (intracellular)
   Genes: HQ_RS08995 [HQ2763A] or MetaCyc_GJSR_1861_MONOMER

22. L-Phenylalanine:oxygen oxidoreductase (deaminating), EC 1.4.3.2
   H2O + dioxygen + L-phenylalanine <-> NH4(+) + keto-phenylpyruvate + hydrogen peroxide  (intracellular)
   Genes: HQ_RS03260 [HQ1632A] or HQ_RS08325 [HQ2629A] or hisC [HQ3364A]

23. L-Tyrosine:oxygen oxidoreductase (deaminating), EC 1.4.3.2
   H(+) + H2O + dioxygen + L-tyrosine zwitterion <-> H(+) + NH4(+) + 3-(4-hydroxyphenyl)pyruvate + hydrogen peroxide  (intracellular)
   Genes: HQ_RS03260 [HQ1632A] or HQ_RS08325 [HQ2629A] or hisC [HQ3364A]

24. L-tyrosine:pyruvate aminotransferase, EC 2.6.1.58
   pyruvate + L-tyrosine zwitterion <-> 3-(4-hydroxyphenyl)pyruvate + L-alanine zwitterion  (intracellular)
   Genes: HQ_RS03260 [HQ1632A] or HQ_RS08325 [HQ2629A] or hisC [HQ3364A]

25. L-phenylalanine:pyruvate aminotransferase, EC 2.6.1.58
   pyruvate + L-phenylalanine <-> keto-phenylpyruvate + L-alanine zwitterion  (intracellular)
   Genes: HQ_RS03260 [HQ1632A] or HQ_RS08325 [HQ2629A] or hisC [HQ3364A]

26. L-Phenylalanine:2-oxoglutarate aminotransferase, EC 2.6.1.1, 2.6.1.24, 2.6.1.42, 2.6.1.5, 2.6.1.57, 2.6.1.58, 2.6.1.60, 2.6.1.7, 2.6.1.9
   2-oxoglutarate + L-phenylalanine <-> keto-phenylpyruvate + L-glutamate  (intracellular)
   Genes: hisC [HQ3364A] or HQ_RS03260 [HQ1632A] or HQ_RS08325 [HQ2629A] or MetaCyc_GJSR_253_MONOMER or MetaCyc_GJSR_672_MONOMER or MetaCyc_GJSR_872_MONOMER or MetaCyc_GJSR_1730_MONOMER

27. L-serine hydro-lyase (adding indole; L-tryptophan-forming), EC 4.2.1.122, 4.2.1.20
   H2O + L-tryptophan zwitterion <-> indole + L-serine  (intracellular)
   Genes: trpB [HQ1158A] or trpA [HQ1157A] or MetaCyc_GJSR_173_MONOMER or MetaCyc_GJSR_174_MONOMER

28. N-(5-Phospho-D-ribosyl)anthranilate:pyrophosphate phosphoribosyl-transferase, EC 2.4.2.18
   anthranilate + 5-phosphoribosyl diphosphate <-> diphosphate(3-) + N-(5-phosphonato-beta-D-ribosyl)anthranilate  (intracellular)
   Genes: HQ_RS10850 [HQ3122A] or trpD [HQ3169A] or MetaCyc_GJSR_2235_MONOMER or MetaCyc_GJSR_2287_MONOMER

29. N-(5-Phospho-beta-D-ribosyl)anthranilate ketol-isomerase, EC 5.3.1.24
   N-(5-phosphonato-beta-D-ribosyl)anthranilate <-> 1-(2-carboxylatophenylamino)-1-deoxy-D-ribulose 5-phosphate(3-)  (intracellular)
   Genes: HQ_RS11085 [HQ3168A] or MetaCyc_GJSR_2286_MONOMER

Subsystem: Phenylalanine, tyrosine and tryptophan biosynthesis